# Cardiolipin Biosynthesis CL(10:0/11:0/i-17:0/i-22:0) (SMP0176372, PW178064)

Organism: Homo sapiens
Category: Metabolic

## Summary
Cardiolipin (CL) is an important component of the inner mitochondrial membrane where it constitutes about 20% of the total lipid composition. It is essential for the optimal function of numerous enzymes that are involved in mitochondrial energy metabolism (Wikipedia). Cardiolipin biosynthesis occurs mainly in the mitochondria, but there also exists an alternative synthesis route for CDP-diacylglycerol that takes place in the endoplasmic reticulum. This second route may supplement this pathway. All membrane-localized enzymes are coloured dark green in the image. First, dihydroxyacetone phosphate (or glycerone phosphate) from glycolysis is used by the cytosolic enzyme glycerol-3-phosphate dehydrogenase [NAD(+)] to synthesize sn-glycerol 3-phosphate. Second, the mitochondrial outer membrane enzyme glycerol-3-phosphate acyltransferase esterifies an acyl-group to the sn-1 position of sn-glycerol 3-phosphate to form 1-acyl-sn-glycerol 3-phosphate (lysophosphatidic acid or LPA). Third, the enzyme 1-acyl-sn-glycerol-3-phosphate acyltransferase converts LPA into phosphatidic acid (PA or 1,2-diacyl-sn-glycerol 3-phosphate) by esterifying an acyl-group to the sn-2 position of the glycerol backbone. PA is then transferred to the inner mitochondrial membrane to continue cardiolipin synthesis. Fourth, magnesium-dependent phosphatidate cytidylyltransferase catalyzes the conversion of PA into CDP-diacylglycerol. Fifth, CDP-diacylglycerol--glycerol-3-phosphate 3-phosphatidyltransferase synthesizes phosphatidylglycerophosphate (PGP). Sixth, phosphatidylglycerophosphatase and protein-tyrosine phosphatase dephosphorylates PGP to form phosphatidylglycerol (PG). Last, cardiolipin synthase catalyzes the synthesis of cardiolipin by transferring a phosphatidyl group from a second CDP-diacylglycerol to PG. It requires a divalent metal cation cofactor.

## Reactions among these elements
1. Dihydroxyacetone phosphate + NADH => Glycerol 3-phosphate + NAD; enzyme: Glycerol-3-phosphate dehydrogenase [NAD(+)], cytoplasmic (GPD1)
2. Decanoyl-CoA + Glycerol 3-phosphate => Coenzyme A + LysoPA(10:0/0:0); enzyme: Glycerol-3-phosphate acyltransferase (GPAM), glycerol-3-phosphate acyltransferase

## Proteins
Glycerol-3-phosphate dehydrogenase [NAD(+)], cytoplasmic (GPD1, P21695); 1-Acyl-sn-glycerol-3-phosphate acyltransferase epsilon (AGPAT5, Q9NUQ2); Phosphatidate cytidylyltransferase 2 (CDS2, O95674); CDP-diacylglycerol--glycerol-3-phosphate 3-phosphatidyltransferase, mitochondrial (PGS1, Q32NB8); Phosphatidylglycerophosphatase and protein-tyrosine phosphatase 1 (PTPMT1, Q8WUK0); Cardiolipin synthase (CRLS1, Q9UJA2); Glycerol-3-phosphate acyltransferase

## Genes in the diagram
GPAM

## Metabolites
CDP-DG(i-17:0/i-22:0); Coenzyme A; Cytidine monophosphate; Cytidine triphosphate; Decanoyl-CoA; Dihydroxyacetone phosphate; Glycerol 3-phosphate; Hydrogen Ion; LysoPA(10:0/0:0); NAD; NADH; PG(16:0/16:0); Phosphate; Pyrophosphate; Undecanoyl-CoA; Water

## References
PMID 16678169, PMID 21173190, PMID 22409430, PMID 18238778, PMID 16460752, PMID 24549054, PMID 7772607, PMID 14702039, PMID 17974005